beta-(1,4)-mannan degradation in Ectocarpus
Subsystem of fwgem Ectocarpus sp6 SP, a genome-scale metabolic model of Ectocarpus. It holds 3 reactions and 9 genes.

reaction | equation | compartment | EC | gene rule | PMID
1,4-beta-D-mannan mannanohydrolase | a β-(1,4)-D-mannan + H2O → 2 a β-(1,4)-mannan oligosaccharide | cytosol | - | Ecto_sp6_S_contig3_8875_1 | -
D-Mannose 6-phosphate 1,6-phosphomutase | α-D-mannose 1-phosphate ⇌ D-mannopyranose 6-phosphate | cytosol | - | Ecto_sp6_S_contig2_5868_1 | -
D-mannose-6-phosphate aldose-ketose-isomerase | D-mannopyranose 6-phosphate ⇌ β-D-fructofuranose 6-phosphate | cytosol | - | (Ecto_sp6_S_contig11_1348_1 and Ecto_sp6_S_contig11_1347_1 and Ecto_sp6_S_contig93_18481_1) or (Ecto_sp6_S_contig2_5959_1) or (Ecto_sp6_S_contig93_18481_1) or (Ecto_sp6_S_contig93_18483_1 and Ecto_sp6_S_contig252_7822_1) or (Ecto_sp6_S_contig11_1348_1) or (Ecto_sp6_S_contig2_5999_1) or (Ecto_sp6_S_contig11_1348_1 and Ecto_sp6_S_contig11_1347_1) or (Ecto_sp6_S_contig11_1347_1) | -

Genes: Ecto_sp6_S_contig3_8875_1, Ecto_sp6_S_contig11_1348_1, Ecto_sp6_S_contig11_1347_1, Ecto_sp6_S_contig93_18481_1, Ecto_sp6_S_contig2_5959_1, Ecto_sp6_S_contig93_18483_1, Ecto_sp6_S_contig252_7822_1, Ecto_sp6_S_contig2_5999_1, Ecto_sp6_S_contig2_5868_1